Pathway: Monobactam biosynthesis - Bifidobacterium animalis subsp. lactis DSM 10140
KEGG pathway blt00261
Organism: Bifidobacterium animalis subsp. lactis DSM 10140 (Prokaryotes > Bacteria > Actinomycetota > Bifidobacterium)
Projected from a reference pathway through KEGG orthologs, so not all of it need apply to this organism.
Class: Metabolism > Biosynthesis of other secondary metabolites

Reactions:
- L-Aspartate => 4-Phospho-L-aspartate. ATP + L-Aspartate <=> ADP + 4-Phospho-L-aspartate (R00480, EC 2.7.2.4). Catalysed by aspartate kinase: Balat_0213.
- Pyruvate + L-Aspartate 4-semialdehyde => (2S,4S)-4-Hydroxy-2,3,4,5-tetrahydrodipicolinate. L-Aspartate 4-semialdehyde + Pyruvate <=> (2S,4S)-4-Hydroxy-2,3,4,5-tetrahydrodipicolinate + H2O (R10147, EC 4.3.3.7). Catalysed by 4-hydroxy-tetrahydrodipicolinate synthase: Balat_1329.
- (2S,4S)-4-Hydroxy-2,3,4,5-tetrahydrodipicolinate => 2,3,4,5-Tetrahydrodipicolinate. 2,3,4,5-Tetrahydrodipicolinate + NAD+ + H2O <=> (2S,4S)-4-Hydroxy-2,3,4,5-tetrahydrodipicolinate + NADH + H+ (R04198, EC 1.17.1.8). Catalysed by 4-hydroxy-tetrahydrodipicolinate reductase: Balat_1330.
- (2S,4S)-4-Hydroxy-2,3,4,5-tetrahydrodipicolinate => 2,3,4,5-Tetrahydrodipicolinate. 2,3,4,5-Tetrahydrodipicolinate + NADP+ + H2O <=> (2S,4S)-4-Hydroxy-2,3,4,5-tetrahydrodipicolinate + NADPH + H+ (R04199, EC 1.17.1.8). Catalysed by 4-hydroxy-tetrahydrodipicolinate reductase: Balat_1330.

Other genes on the map:
- Balat_0215: aspartate-semialdehyde dehydrogenase [K00133; EC 1.2.1.11]
